EMBL GEMs Enterobacter hormaechei subsp steigerwaltii DSM 16691: Glycine and Serine Metabolism
Organism: Enterobacter hormaechei subsp steigerwaltii DSM 16691
12 reactions and 17 genes.
The model file names no subsystems; reactions are grouped by the subsystem or pathway that their identifiers have in BiGG, VMH, KEGG or MetaCyc, so a group may be only a fragment of its pathway.

reaction | equation | compartment | EC | gene rule | PMID
D-serine dehydrogenase | NADP+ + D-Serine <=> 2-Aminomalonate semialdehyde + H+ + NADPH | cytosol | - | WP_022647991.1 | -
L-serine dehydrogenase | NADP+ + L-Serine <=> 2-Aminomalonate semialdehyde + H+ + NADPH | cytosol | 1.1.1.276 | WP_022647991.1 | -
Glycerate kinase | ATP + (R)-Glycerate => D-Glycerate 2-phosphate + ADP + H+ | cytosol | 2.7.1.31 | WP_017382830.1 or WP_032672038.1 | -
Phosphoglycerate dehydrogenase | 3-Phospho-D-glycerate + NAD+ => 3-Phosphohydroxypyruvate + H+ + NADH | cytosol | 1.1.1.95 | WP_017382902.1 or WP_033488089.1 | -
Phosphoserine transaminase | 3-Phosphohydroxypyruvate + L-Glutamate => 2-Oxoglutarate + O-Phospho-L-serine | cytosol | 2.6.1.52 | WP_017384829.1 | -
Phosphoserine phosphatase (L-serine) | H2O + O-Phospho-L-serine => Phosphate + L-Serine | cytosol | 3.1.3.3 | WP_000550486.1 or WP_003856524.1 or WP_080478576.1 | -
Glycine hydroxymethyltransferase, reversible | L-Serine + 5,6,7,8-Tetrahydrofolate <=> Glycine + H2O + 5,10-Methylenetetrahydrofolate | cytosol | 2.1.2.1 | WP_003860678.1 | -
Glycine C-acetyltransferase | Acetyl-CoA + Glycine <=> L-2-Amino-3-oxobutanoate + CoA | cytosol | 2.3.1.37 | WP_015570030.1 | -
L-serine deaminase | L-Serine => Ammonium + Pyruvate | cytosol | 4.3.1.19 | WP_003859920.1 or WP_015571736.1 or WP_086524719.1 or (WP_003859920.1 and WP_015571736.1) | -
Phospho-L-serine phosphatase (periplasmic) | H2O + O-Phospho-L-serine => Phosphate + L-Serine | periplasm | 3.1.3.3 | WP_017382626.1 | -
D-serine deaminase | D-Serine => Ammonium + Pyruvate | cytosol | 4.3.1.18 | WP_063847942.1 | -
L-threonine dehydrogenase | NAD+ + L-Threonine => L-2-Amino-3-oxobutanoate + H+ + NADH | cytosol | 1.1.1.103 | WP_017383610.1 | -

Genes: WP_022647991.1, WP_003860678.1, WP_015570030.1, WP_017382830.1, WP_032672038.1, WP_017382902.1, WP_033488089.1, WP_017384829.1, WP_000550486.1, WP_003856524.1, WP_080478576.1, WP_017382626.1, WP_063847942.1, WP_003859920.1, WP_015571736.1, WP_086524719.1, WP_017383610.1